Styrene degradation - Helicobacter pylori Gambia94/24
KEGG pathway heg00643
Organism: Helicobacter pylori Gambia94/24 (Prokaryotes > Bacteria > Campylobacterota > Helicobacter)
Projected from a reference pathway through KEGG orthologs, so not all of it need apply to this organism.
Class: Metabolism > Xenobiotics biodegradation and metabolism

[Reactions]
- Acrylamide => Acrylic acid. Acrylic acid + Ammonia <=> Acrylamide + H2O (R05551, EC 3.5.1.4). Catalysed by amidase: amiE (HPGAM_01645).
- 2-Phenylacetamide => Phenylacetic acid. 2-Phenylacetamide + H2O <=> Phenylacetic acid + Ammonia (R02540, EC 3.5.1.4). Catalysed by amidase: amiE.
